AGORA2 Cutibacterium acnes HL103PA1: Glyoxylate and dicarboxylate metabolism
Organism: Cutibacterium acnes HL103PA1
5 reactions and 3 genes.

reaction | equation | compartment | EC | gene rule | PMID
2-Hydroxy-3-oxoadipate glyoxylate-lyase (carboxylating) | 2-Hydroxy-3-oxoadipate + CO2 <=> 2-Oxoglutarate + glyoxylate + H+ | cytosol | - | HMPREF9341_RS03035 | -
Glyoxylate Oxidase | glyoxylate + H2O + NAD+ => 2 H+ + NADH + oxalate(2-) | cytosol | - | WP_032506142.1 | -
Ketohexokinase (D-Xylulose) | ATP + D-xylulose => ADP + H+ + D-Xylulose 1-phosphate | cytosol | 2.7.1.5 | - | -
D-Fructose 1-Phosphate D-Glyceraldehyde-3-Phosphate-Lyase | D-Xylulose 1-phosphate <=> Dihydroxyacetone phosphate + glycolaldehyde | cytosol | 4.1.2.19 | - | -
Phosphoglycolate Phosphatase | 2-phosphonatoglycolate(3-) + H2O => glycolate + phosphate | cytosol | 3.1.3.18 | HMPREF9341_RS09195 | -